# Porphyrin metabolism - Sphingomonas sp. LK11
KEGG pathway splk00860
Organism: Sphingomonas sp. LK11 (Prokaryotes > Bacteria > Alphaproteobacteria > Sphingomonas)
Projected from a reference pathway through KEGG orthologs, so not all of it need apply to this organism.
Class: Metabolism > Metabolism of cofactors and vitamins

Cobalamin biosynthesis, cobyrinate a,c-diamide => cobalamin (module M00122, complete in this genome)
(1) Cob(II)yrinate a,c diamide => Adenosyl cobyrinate a,c diamide. 2 ATP + 2 Cob(II)yrinate a,c diamide + [Reduced NADPH---hemoprotein reductase] <=> 2 Triphosphate + 2 Adenosyl cobyrinate a,c diamide + [Oxidized NADPH---hemoprotein reductase] (R12184, EC 2.5.1.17). Catalysed by cob(I)alamin adenosyltransferase: AV944_01340; cob(I)alamin adenosyltransferase: AV944_15435.
(2) Adenosyl cobyrinate a,c diamide => Adenosyl cobyrinate hexaamide. Adenosyl cobyrinate a,c diamide + 4 L-Glutamine + 4 ATP + 4 H2O <=> Adenosyl cobyrinate hexaamide + 4 L-Glutamate + 4 Orthophosphate + 4 ADP (R05225, EC 6.3.5.10). Catalysed by adenosylcobyric acid synthase: AV944_15415.
(3) Adenosyl cobyrinate hexaamide => Adenosyl cobinamide. ATP + Adenosyl cobyrinate hexaamide + (R)-1-Aminopropan-2-ol <=> ADP + Orthophosphate + Adenosyl cobinamide (R07302, EC 6.3.1.10). Catalysed by cobalamin biosynthesis protein CobC: AV944_15425; adenosylcobinamide-phosphate synthase: AV944_15420.
(4) Adenosyl cobinamide => Adenosyl cobinamide phosphate. Adenosyl cobinamide + ATP <=> Adenosyl cobinamide phosphate + ADP (R05221, EC 2.7.1.156). Catalysed by adenosylcobinamide kinase / adenosylcobinamide-phosphate guanylyltransferase: AV944_15430. Alternatively: Adenosyl cobinamide + GTP <=> Adenosyl cobinamide phosphate + GDP (R06558, EC 2.7.1.156). Catalysed by adenosylcobinamide kinase / adenosylcobinamide-phosphate guanylyltransferase: AV944_15430.
  Alternative to steps 3-4: Adenosyl cobyrinate hexaamide => Adenosyl cobinamide phosphate. Adenosyl cobyrinate hexaamide + D-1-Aminopropan-2-ol O-phosphate + ATP <=> Adenosyl cobinamide phosphate + ADP + Orthophosphate (R06529, EC 6.3.1.10). Catalysed by cobalamin biosynthesis protein CobC: AV944_15425; adenosylcobinamide-phosphate synthase: AV944_15420.
(5) Adenosyl cobinamide phosphate => Adenosine-GDP-cobinamide. Adenosyl cobinamide phosphate + GTP <=> Adenosine-GDP-cobinamide + Diphosphate (R05222, EC 2.7.7.62). Catalysed by adenosylcobinamide kinase / adenosylcobinamide-phosphate guanylyltransferase: AV944_15430.
(6) New starting compound: Dimethylbenzimidazole => N1-(5-Phospho-alpha-D-ribosyl)-5,6-dimethylbenzimidazole. Nicotinate D-ribonucleotide + Dimethylbenzimidazole <=> Nicotinate + N1-(5-Phospho-alpha-D-ribosyl)-5,6-dimethylbenzimidazole + H+ (R04148, EC 2.4.2.21). Catalysed by nicotinate-nucleotide--dimethylbenzimidazole phosphoribosyltransferase: AV944_15400.
(7) N1-(5-Phospho-alpha-D-ribosyl)-5,6-dimethylbenzimidazole => alpha-Ribazole. N1-(5-Phospho-alpha-D-ribosyl)-5,6-dimethylbenzimidazole + H2O <=> alpha-Ribazole + Orthophosphate (R04594, EC 3.1.3.73). Catalysed by alpha-ribazole phosphatase: AV944_15405.
(8) Adenosine-GDP-cobinamide + alpha-Ribazole => Cobamide coenzyme. Cobamide coenzyme + GMP <=> Adenosine-GDP-cobinamide + alpha-Ribazole (R05223, EC 2.7.8.26). Catalysed by adenosylcobinamide-GDP ribazoletransferase: AV944_15410.

Cobalamin biosynthesis, aerobic, uroporphyrinogen III => precorrin 2 => cobyrinate a,c-diamide (module M00925, partly present)
(1) Uroporphyrinogen III => Precorrin 2. 2 S-Adenosyl-L-methionine + Uroporphyrinogen III <=> 2 S-Adenosyl-L-homocysteine + Precorrin 2 (R03194, EC 2.1.1.107). Catalysed by uroporphyrin-III C-methyltransferase / precorrin-2 dehydrogenase / sirohydrochlorin ferrochelatase: AV944_03450; uroporphyrin-III C-methyltransferase: AV944_03220, AV944_15445, AV944_05585.
(2) Precorrin 2 => Precorrin 3A. S-Adenosyl-L-methionine + Precorrin 2 <=> S-Adenosyl-L-homocysteine + Precorrin 3A + H+ (R03948, EC 2.1.1.130). Catalysed by precorrin-2/cobalt-factor-2 C20-methyltransferase: AV944_15480.
(3) Precorrin 3A => Precorrin 3B. Precorrin 3A + Oxygen + NADH + H+ <=> Precorrin 3B + NAD+ + H2O (R05217, EC 1.14.13.83). Catalysed by precorrin-3B synthase: AV944_15490.
(4) Precorrin 3B => Precorrin 4. Reaction R05180. No gene is listed for this step.
(5) Precorrin 4 => Precorrin 5. S-Adenosyl-L-methionine + Precorrin 4 <=> S-Adenosyl-L-homocysteine + Precorrin 5 (R05181, EC 2.1.1.133). Catalysed by precorrin-4/cobalt-precorrin-4 C11-methyltransferase: AV944_15455.
(6) Precorrin 5 => Precorrin 6X. Precorrin 6X + Acetate + S-Adenosyl-L-homocysteine <=> Precorrin 5 + S-Adenosyl-L-methionine + H2O (R05219, EC 2.1.1.152). Catalysed by precorrin-6A synthase: AV944_15440.
(7) Precorrin 6X => Precorrin 6Y. Precorrin 6Y + NADP+ <=> Precorrin 6X + NADPH + H+ (R05150, EC 1.3.1.54). Catalysed by precorrin-6A/cobalt-precorrin-6A reductase: AV944_15470.
(8) Precorrin 6Y => Precorrin 8X. 2 S-Adenosyl-L-methionine + Precorrin 6Y <=> 2 S-Adenosyl-L-homocysteine + Precorrin 8X + CO2 (R05149, EC 2.1.1.132). Catalysed by precorrin-6B C5,15-methyltransferase / cobalt-precorrin-6B C5,C15-methyltransferase: AV944_15465.
(9) Precorrin 8X <=> Hydrogenobyrinate (R05177, EC 5.4.99.61). Catalysed by precorrin-8X/cobalt-precorrin-8 methylmutase: cobH (AV944_15485).
(10) Hydrogenobyrinate => Hydrogenobyrinate a,c diamide. Hydrogenobyrinate + 2 L-Glutamine + 2 ATP + 2 H2O <=> Hydrogenobyrinate a,c diamide + 2 Orthophosphate + 2 L-Glutamate + 2 ADP (R05224, EC 6.3.5.9). Catalysed by cobyrinic acid a,c-diamide synthase: AV944_15450.
(11) Hydrogenobyrinate a,c diamide => Cob(II)yrinate a,c diamide. Hydrogenobyrinate a,c diamide + Cobalt ion + ATP + H2O <=> Cob(II)yrinate a,c diamide + Orthophosphate + ADP + H+ (R05227, EC 6.6.1.2). Catalysed by cobaltochelatase CobN: cobN (AV944_15495); cobaltochelatase CobS: AV944_03950; cobaltochelatase CobT: AV944_03945.

Cobalamin biosynthesis, anaerobic, uroporphyrinogen III => sirohydrochlorin => cobyrinate a,c-diamide (module M00924, partly present)
(1) Uroporphyrinogen III => Precorrin 2. Reaction R03194 (AV944_03450, AV944_03220, AV944_15445, AV944_05585), as in step 1 of module M00925.
(2) Precorrin 2 => Sirohydrochlorin. Precorrin 2 + NAD+ <=> Sirohydrochlorin + NADH + H+ (R03947, EC 1.3.1.76). Catalysed by uroporphyrin-III C-methyltransferase / precorrin-2 dehydrogenase / sirohydrochlorin ferrochelatase: AV944_03450.
(3) Sirohydrochlorin => Cobalt-sirohydrochlorin. Reaction R05807. No gene is listed for this step.
(4) Cobalt-sirohydrochlorin => Cobalt-factor III. Cobalt-sirohydrochlorin + S-Adenosyl-L-methionine <=> Cobalt-factor III + S-Adenosyl-L-homocysteine (R05808, EC 2.1.1.151). Catalysed by precorrin-2/cobalt-factor-2 C20-methyltransferase: AV944_15480.
(5) Cobalt-factor III => Cobalt-precorrin 4. Reaction R11580. No gene is listed for this step.
(6) Cobalt-precorrin 4 => Cobalt-precorrin 5A. Cobalt-precorrin 4 + S-Adenosyl-L-methionine <=> Cobalt-precorrin 5A + S-Adenosyl-L-homocysteine (R05810, EC 2.1.1.271). Catalysed by precorrin-4/cobalt-precorrin-4 C11-methyltransferase: AV944_15455.
(7) Cobalt-precorrin 5A => Cobalt-precorrin 5B. Cobalt-precorrin 5A + H2O <=> Cobalt-precorrin 5B + Acetaldehyde (R07772, EC 3.7.1.12). Catalysed by cobalt-precorrin 5A hydrolase: AV944_15460.
(8) Cobalt-precorrin 5B => Cobalt-precorrin 6. Reaction R07773. No gene is listed for this step.
(9) Cobalt-precorrin 6 => Cobalt-dihydro-precorrin 6. Cobalt-precorrin 6 + NADH + H+ <=> Cobalt-dihydro-precorrin 6 + NAD+ (R05812, EC 1.3.1.106). Catalysed by precorrin-6A/cobalt-precorrin-6A reductase: AV944_15470.
(10) Cobalt-dihydro-precorrin 6 => Cobalt-precorrin 7. Cobalt-dihydro-precorrin 6 + S-Adenosyl-L-methionine <=> Cobalt-precorrin 7 + S-Adenosyl-L-homocysteine + CO2 (R07774, EC 2.1.1.196). Catalysed by precorrin-6B C5,15-methyltransferase / cobalt-precorrin-6B C5,C15-methyltransferase: AV944_15465.
(11) Cobalt-precorrin 7 => Cobalt-precorrin 8. Cobalt-precorrin 7 + S-Adenosyl-L-methionine <=> Cobalt-precorrin 8 + S-Adenosyl-L-homocysteine (R07775, EC 2.1.1.289). Catalysed by precorrin-6B C5,15-methyltransferase / cobalt-precorrin-6B C5,C15-methyltransferase: AV944_15465.
(12) Cobalt-precorrin 8 <=> Cobyrinate (R05814, EC 5.4.99.60). Catalysed by precorrin-8X/cobalt-precorrin-8 methylmutase: cobH.
(13) Cobyrinate => Cob(II)yrinate a,c diamide. Cobyrinate + 2 L-Glutamine + 2 ATP + 2 H2O <=> Cob(II)yrinate a,c diamide + 2 L-Glutamate + 2 ADP + 2 Orthophosphate (R05815, EC 6.3.5.11). Catalysed by cobyrinic acid a,c-diamide synthase: AV944_15450.

Heme biosynthesis, plants and bacteria, glutamate => heme (module M00121, partly present)
(1) L-Glutamate => L-Glutamyl-tRNA(Glu). tRNA(Glu) + L-Glutamate + ATP <=> L-Glutamyl-tRNA(Glu) + Diphosphate + AMP (R05578, EC 6.1.1.17). Catalysed by glutamyl-tRNA synthetase: AV944_02095, AV944_12810.
(2) L-Glutamyl-tRNA(Glu) => (S)-4-Amino-5-oxopentanoate. Reaction R04109. No gene is listed for this step.
(3) (S)-4-Amino-5-oxopentanoate => 5-Aminolevulinate. 5-Aminolevulinate <=> (S)-4-Amino-5-oxopentanoate (R02272, EC 5.4.3.8). Catalysed by glutamate-1-semialdehyde 2,1-aminomutase: AV944_05725.
(4) 5-Aminolevulinate => Porphobilinogen. 2 5-Aminolevulinate <=> Porphobilinogen + 2 H2O (R00036, EC 4.2.1.24). Catalysed by porphobilinogen synthase: AV944_12060.
(5) Porphobilinogen => Hydroxymethylbilane. Reaction R00084. No gene is listed for this step.
(6) Hydroxymethylbilane => Uroporphyrinogen III. Hydroxymethylbilane <=> Uroporphyrinogen III + H2O (R03165, EC 4.2.1.75). Catalysed by uroporphyrinogen-III synthase: AV944_02145.
(7) Uroporphyrinogen III => Coproporphyrinogen III. Reaction R03197. No gene is listed for this step.
(8) Coproporphyrinogen III => Protoporphyrinogen IX. Coproporphyrinogen III + Oxygen <=> Protoporphyrinogen IX + 2 CO2 + 2 H2O (R03220, EC 1.3.3.3). Catalysed by coproporphyrinogen III oxidase: AV944_15835. Alternatively: Coproporphyrinogen III + 2 S-Adenosyl-L-methionine <=> Protoporphyrinogen IX + 2 CO2 + 2 L-Methionine + 2 5'-Deoxyadenosine (R06895, EC 1.3.98.3). Catalysed by oxygen-independent coproporphyrinogen III oxidase: AV944_01490.
(9) Protoporphyrinogen IX => Protoporphyrin. Protoporphyrinogen IX + 3 Acceptor <=> Protoporphyrin + 3 Reduced acceptor (R12605, EC 1.3.99.-). Catalysed by protoporphyrinogen IX oxidase: AV944_02350.
(10) Protoporphyrin => Heme. Protoporphyrin + Fe2+ <=> Heme + 2 H+ (R00310, EC 4.98.1.1). Catalysed by protoporphyrin/coproporphyrin ferrochelatase: hemH (AV944_03760).

Further reactions
  Coproporphyrin III => Fe-coproporphyrin III. Fe-coproporphyrin III + 2 H+ <=> Coproporphyrin III + Fe2+ (R11329, EC 4.99.1.9). Catalysed by protoporphyrin/coproporphyrin ferrochelatase: hemH.
  Glycine => 5-Aminolevulinate. Succinyl-CoA + Glycine <=> 5-Aminolevulinate + CoA + CO2 (R00830, EC 2.3.1.37). Catalysed by 5-aminolevulinate synthase: AV944_03980.
  Sirohydrochlorin => Siroheme. Siroheme + 2 H+ <=> Fe2+ + Sirohydrochlorin (R02864, EC 4.99.1.4). Catalysed by uroporphyrin-III C-methyltransferase / precorrin-2 dehydrogenase / sirohydrochlorin ferrochelatase: AV944_03450.
  Cob(I)yrinate a,c diamide => Adenosyl cobyrinate a,c diamide. Cob(I)yrinate a,c diamide + ATP <=> Adenosyl cobyrinate a,c diamide + Triphosphate (R05220, EC 2.5.1.17). Catalysed by cob(I)alamin adenosyltransferase: AV944_01340; cob(I)alamin adenosyltransferase: AV944_15435.
  Fe2+ => Fe3+. Oxygen + 4 Fe2+ + 4 H+ <=> 4 Fe3+ + 2 H2O (R00078, EC 1.16.3.1). Catalysed by bacterioferritin: AV944_11635.
  Bilirubin beta-diglucuronide => D-Urobilinogen. Bilirubin beta-diglucuronide + 2 H2O + 3 Reduced acceptor <=> D-Urobilinogen + 2 D-Glucuronate + 3 Acceptor (R04979, EC 3.2.1.31). Catalysed by beta-glucuronidase: AV944_08990.
  Heme => Heme O. Heme + H2O + trans,trans-Farnesyl diphosphate <=> Heme O + Diphosphate (R07411, EC 2.5.1.141). Catalysed by heme o synthase: AV944_02800.
  Heme O => Heme A. Heme O + H2O + 2 Acceptor <=> Heme A + 2 Reduced acceptor (R07412, EC 1.17.99.9). Catalysed by heme a synthase: AV944_08935.
  Heme => Biliverdin-IX-delta + Fe2+. Heme + 3 Reduced acceptor + 3 Oxygen <=> Biliverdin-IX-delta + CO + Fe2+ + 3 Acceptor + 3 H2O (R11816, EC 1.14.99.58). Catalysed by heme oxygenase (biliverdin-IX-beta and delta-forming): AV944_07335.
  Heme => Biliverdin-IX-beta + Fe2+. Heme + 3 Reduced acceptor + 3 Oxygen <=> Biliverdin-IX-beta + CO + Fe2+ + 3 Acceptor + 3 H2O (R11817, EC 1.14.99.58). Catalysed by heme oxygenase (biliverdin-IX-beta and delta-forming): AV944_07335.
  Cob(I)alamin => Cobamide coenzyme. ATP + Cob(I)alamin <=> Triphosphate + Cobamide coenzyme (R01492, EC 2.5.1.17). Catalysed by cob(I)alamin adenosyltransferase: AV944_01340; cob(I)alamin adenosyltransferase: AV944_15435.
  Cobinamide => Adenosyl cobinamide. ATP + Cobinamide <=> Triphosphate + Adenosyl cobinamide (R07268, EC 2.5.1.17). Catalysed by cob(I)alamin adenosyltransferase: AV944_01340; cob(I)alamin adenosyltransferase: AV944_15435.

Modules complete in this genome
  Cobalamin biosynthesis, cobyrinate a,c-diamide => cobalamin (M00122)
